Pathway: Biosynthesis of secondary metabolites - Vibrio cholerae O1 O395 (part 3 of 3)
KEGG pathway vco01110
Organism: Vibrio cholerae O1 O395 (Prokaryotes > Bacteria > other Gammaproteobacteria > Vibrio)
Derived from the reference map by orthology, which does not show that the pathway is active here.

## Further reactions
- Links D-Glyceraldehyde and D-Glycerate. D-Glyceraldehyde + NAD+ + H2O <=> D-Glycerate + NADH + H+ (R01752, EC 1.2.1.3). Catalysed by aldehyde dehydrogenase (NAD+): aldA-1, aldA-2.
- Links Triacylglycerol and 1,2-Diacyl-sn-glycerol. Triacylglycerol + H2O <=> 1,2-Diacyl-sn-glycerol + Fatty acid (R02250, EC 3.1.1.3). Catalysed by triacylglycerol lipase: hlyC (VC0395_1006).
- CDP-diacylglycerol <=> Phosphatidylserine. CDP-diacylglycerol + L-Serine <=> CMP + Phosphatidylserine (R01800, EC 2.7.8.8). Catalysed by CDP-diacylglycerol---serine O-phosphatidyltransferase: pssA (VC0395_A2714).
- Phosphatidylserine <=> Phosphatidylethanolamine. Phosphatidylserine <=> Phosphatidylethanolamine + CO2 (R02055, EC 4.1.1.65). Catalysed by phosphatidylserine decarboxylase: psd (VC0395_A2741).
- Phosphatidate <=> CDP-diacylglycerol. CTP + Phosphatidate <=> Diphosphate + CDP-diacylglycerol (R01799, EC 2.7.7.41). Catalysed by phosphatidate cytidylyltransferase: VC0395_A1525, cdsA (VC0395_A1846).
- Phosphatidate <=> 1-Acyl-sn-glycerol 3-phosphate. Phosphatidate + CoA <=> 1-Acyl-sn-glycerol 3-phosphate + Acyl-CoA (R02241, EC 2.3.1.51). Catalysed by 1-acyl-sn-glycerol-3-phosphate acyltransferase: plsC (VC0395_A2095).
- 1,2-Diacyl-sn-glycerol <=> Phosphatidate. ATP + 1,2-Diacyl-sn-glycerol <=> ADP + Phosphatidate (R02240, EC 2.7.1.107). Catalysed by diacylglycerol kinase (ATP): dgkA (VC0395_0653).
- ADP <=> ATP. ATP + NDP <=> ADP + Nucleoside triphosphate (R00331, EC 2.7.4.6). Catalysed by nucleoside-diphosphate kinase: ndk (VC0395_A0285).
- L-Glutamate 5-semialdehyde <=> L-Glutamyl 5-phosphate. L-Glutamate 5-semialdehyde + Orthophosphate + NADP+ <=> L-Glutamyl 5-phosphate + NADPH + H+ (R03313, EC 1.2.1.41). Catalysed by glutamate-5-semialdehyde dehydrogenase: proA (VC0395_A1863).
- N-Acetyl-L-glutamate 5-semialdehyde <=> N-Acetyl-L-glutamate 5-phosphate. N-Acetyl-L-glutamate 5-semialdehyde + Orthophosphate + NADP+ <=> N-Acetyl-L-glutamate 5-phosphate + NADPH + H+ (R03443, EC 1.2.1.38). Catalysed by N-acetyl-gamma-glutamyl-phosphate reductase: argC (VC0395_A2220).
- L-Ornithine <=> Putrescine. L-Ornithine <=> Putrescine + CO2 (R00670, EC 4.1.1.17). Catalysed by ornithine decarboxylase: speF (VC0395_0179).
- sn-Glycerol 3-phosphate <=> Glycerone phosphate. sn-Glycerol 3-phosphate + NAD+ <=> Glycerone phosphate + NADH + H+ (R00842, EC 1.1.1.94). Catalysed by glycerol-3-phosphate dehydrogenase (NAD(P)+): gpsA (VC0395_A2226).
- sn-Glycerol 3-phosphate <=> Glycerone phosphate. sn-Glycerol 3-phosphate + NADP+ <=> Glycerone phosphate + NADPH + H+ (R00844, EC 1.1.1.94). Catalysed by glycerol-3-phosphate dehydrogenase (NAD(P)+): gpsA.
- sn-Glycerol 3-phosphate <=> Glycerone phosphate. sn-Glycerol 3-phosphate + FAD <=> Glycerone phosphate + FADH2 (R00848, EC 1.1.5.3). Catalysed by glycerol-3-phosphate dehydrogenase: glpD (VC0395_0601), glpA (VC0395_0686); glycerol-3-phosphate dehydrogenase subunit B: glpB (VC0395_0687); glycerol-3-phosphate dehydrogenase subunit C: glpC (VC0395_0688).
- sn-Glycerol 3-phosphate <=> 1-Acyl-sn-glycerol 3-phosphate. sn-Glycerol 3-phosphate + Acyl-CoA <=> 1-Acyl-sn-glycerol 3-phosphate + CoA (R00851, EC 2.3.1.15). Catalysed by glycerol-3-phosphate O-acyltransferase: plsB (VC0395_A2422).
- sn-Glycerol 3-phosphate <=> 1-Acyl-sn-glycerol 3-phosphate. Acyl phosphate + sn-Glycerol 3-phosphate <=> 1-Acyl-sn-glycerol 3-phosphate + Orthophosphate (R12241, EC 2.3.1.275). Catalysed by acyl phosphate:glycerol-3-phosphate acyltransferase: VC0395_A0051.
- D-Ribulose 5-phosphate <=> D-Xylulose 5-phosphate (R01529, EC 5.1.3.1). Catalysed by ribulose-phosphate 3-epimerase: rpe (VC0395_A2202).
- 2-Polyprenyl-6-methoxyphenol <=> 2-Polyprenyl-6-methoxy-1,4-benzoquinone. 2-Polyprenyl-6-methoxyphenol + Oxygen <=> 2-Polyprenyl-6-methoxy-1,4-benzoquinone + H2O (R08773, EC 1.14.13.-). Catalysed by 2-octaprenyl-6-methoxyphenol hydroxylase: ubiH.
- 2-Polyprenyl-6-methoxy-1,4-benzoquinone <=> 2-Polyprenyl-3-methyl-6-methoxy-1,4-benzoquinone. 2-Polyprenyl-6-methoxy-1,4-benzoquinone + S-Adenosyl-L-methionine <=> 2-Polyprenyl-3-methyl-6-methoxy-1,4-benzoquinone + S-Adenosyl-L-homocysteine (R08774). Catalysed by demethylmenaquinone methyltransferase / 2-methoxy-6-polyprenyl-1,4-benzoquinol methylase: ubiE.
- 2-Polyprenyl-3-methyl-6-methoxy-1,4-benzoquinone <=> 2-Polyprenyl-3-methyl-5-hydroxy-6-methoxy-1,4-benzoquinone. 2-Polyprenyl-3-methyl-6-methoxy-1,4-benzoquinone + Reduced acceptor + Oxygen <=> 2-Polyprenyl-3-methyl-5-hydroxy-6-methoxy-1,4-benzoquinone + Acceptor + H2O (R08775, EC 1.14.13.-). Catalysed by 3-demethoxyubiquinol 3-hydroxylase: VC0395_A0485.
- D-Fructose 6-phosphate <=> D-Fructose 1,6-bisphosphate. ATP + D-Fructose 6-phosphate <=> ADP + D-Fructose 1,6-bisphosphate (R00756, EC 2.7.1.11). Catalysed by 6-phosphofructokinase 1: pfkA (VC0395_A2261).
- D-Fructose 1,6-bisphosphate <=> Glycerone phosphate + D-Glyceraldehyde 3-phosphate (R01068, EC 4.1.2.13). Catalysed by fructose-bisphosphate aldolase, class II: fbaA (VC0395_A0031).
- D-Glyceraldehyde 3-phosphate <=> Glycerone phosphate (R01015, EC 5.3.1.1). Catalysed by triosephosphate isomerase (TIM): tpiA (VC0395_A2243).
- D-Glyceraldehyde 3-phosphate <=> 3-Phospho-D-glyceroyl phosphate. D-Glyceraldehyde 3-phosphate + Orthophosphate + NAD+ <=> 3-Phospho-D-glyceroyl phosphate + NADH + H+ (R01061, EC 1.2.1.12). Catalysed by glyceraldehyde 3-phosphate dehydrogenase (phosphorylating): gapA-2 (VC0395_0393), gap (VC0395_A0587), gapA-1 (VC0395_A1586).
- D-Glyceraldehyde 3-phosphate + D-Fructose 6-phosphate <=> D-Erythrose 4-phosphate + D-Xylulose 5-phosphate. D-Fructose 6-phosphate + D-Glyceraldehyde 3-phosphate <=> D-Erythrose 4-phosphate + D-Xylulose 5-phosphate (R01067, EC 2.2.1.1). Catalysed by transketolase: tktA-2 (VC0395_0565), tktA-1 (VC0395_A0026).
- D-Glyceraldehyde 3-phosphate + Sedoheptulose 7-phosphate <=> D-Xylulose 5-phosphate + D-Ribose 5-phosphate. Sedoheptulose 7-phosphate + D-Glyceraldehyde 3-phosphate <=> D-Ribose 5-phosphate + D-Xylulose 5-phosphate (R01641, EC 2.2.1.1). Catalysed by transketolase: tktA-2, tktA-1.
- D-Ribose 5-phosphate <=> 5-Phospho-alpha-D-ribose 1-diphosphate. ATP + D-Ribose 5-phosphate <=> AMP + 5-Phospho-alpha-D-ribose 1-diphosphate (R01049, EC 2.7.6.1). Catalysed by ribose-phosphate pyrophosphokinase: prsA (VC0395_A1760).
- D-Ribose 5-phosphate <=> D-Ribulose 5-phosphate (R01056, EC 5.3.1.6). Catalysed by ribose 5-phosphate isomerase A: rpiA (VC0395_A2056).
- D-Glyceraldehyde 3-phosphate + Sedoheptulose 7-phosphate <=> D-Erythrose 4-phosphate + D-Fructose 6-phosphate. Sedoheptulose 7-phosphate + D-Glyceraldehyde 3-phosphate <=> D-Erythrose 4-phosphate + D-Fructose 6-phosphate (R08575, EC 2.2.1.2). Catalysed by transaldolase: talB (VC0395_0564).
- D-Fructose 6-phosphate <=> D-Fructose 1,6-bisphosphate. D-Fructose 1,6-bisphosphate + H2O <=> D-Fructose 6-phosphate + Orthophosphate (R00762, EC 3.1.3.11). Catalysed by fructose-1,6-bisphosphatase II: glpX (VC0395_A2260); fructose-1,6-bisphosphatase I: fbp (VC0395_A2122).
- 2-Oxoadipate <=> Glutaryl-CoA. 2-Oxoadipate + CoA + NAD+ <=> Glutaryl-CoA + CO2 + NADH + H+ (R01933, EC 1.2.1.-). Catalysed by dihydrolipoyl dehydrogenase: lpdA, VC0395_A2215; 2-oxoglutarate dehydrogenase E2 component (dihydrolipoamide succinyltransferase): sucB.
- Indole <=> L-Tryptophan. L-Serine + Indole <=> L-Tryptophan + H2O (R00674, EC 4.2.1.20). Catalysed by tryptophan synthase alpha chain: trpA; tryptophan synthase beta chain: trpB.
- L-Arginine <=> L-Citrulline. L-Arginine + H2O <=> L-Citrulline + Ammonia (R00552, EC 3.5.3.6). Catalysed by arginine deiminase: arcA (VC0395_A2842).
- L-Arginine <=> Agmatine. L-Arginine <=> Agmatine + CO2 (R00566, EC 4.1.1.19). Catalysed by arginine decarboxylase: speA (VC0395_0419).
- Agmatine <=> Putrescine. Agmatine + H2O <=> Putrescine + Urea (R01157, EC 3.5.3.11). Catalysed by agmatinase: speB (VC0395_0420).
- Prephenate <=> 3-(4-Hydroxyphenyl)pyruvate. Prephenate + NAD+ <=> 3-(4-Hydroxyphenyl)pyruvate + CO2 + NADH + H+ (R01728, EC 1.3.1.12). Catalysed by chorismate mutase / prephenate dehydrogenase: tyrA.
- Demethylphosphinothricin <=> N-Acetyldemethylphosphinothricin. Demethylphosphinothricin + Acetyl-CoA <=> N-Acetyldemethylphosphinothricin + CoA (R08871, EC 2.3.1.183). Catalysed by phosphinothricin acetyltransferase: VC0395_0935.
- N-Acetylphosphinothricin <=> L-Phosphinothricin. Acetyl-CoA + L-Phosphinothricin <=> CoA + N-Acetylphosphinothricin (R08938, EC 2.3.1.183). Catalysed by phosphinothricin acetyltransferase: VC0395_0935.
- Isocitrate <=> Oxalosuccinate. Isocitrate + NADP+ <=> Oxalosuccinate + NADPH + H+ (R01899, EC 1.1.1.42). Catalysed by isocitrate dehydrogenase: icd (VC0395_A0711).
- Oxalosuccinate <=> 2-Oxoglutarate. Oxalosuccinate <=> 2-Oxoglutarate + CO2 (R00268, EC 1.1.1.42). Catalysed by isocitrate dehydrogenase: icd.
- (S)-Malate <=> Fumarate. (S)-Malate <=> Fumarate + H2O (R01082, EC 4.2.1.2). Catalysed by fumarate hydratase, class I: VC0395_A0922; fumarate hydratase, class II: fumC (VC0395_A1177).
- D-Glucose 1-phosphate <=> alpha-D-Glucose 6-phosphate (R00959, EC 5.4.2.2). Catalysed by phosphoglucomutase: pgm (VC0395_A1681).
- alpha-D-Glucose 6-phosphate <=> beta-D-Glucose 6-phosphate (R02739, EC 5.1.3.15, 5.3.1.9). Catalysed by glucose-6-phosphate 1-epimerase: VC0395_A1587; glucose-6-phosphate isomerase: pgi (VC0395_A2785).
- beta-D-Glucose 6-phosphate <=> D-Glucono-1,5-lactone 6-phosphate. beta-D-Glucose 6-phosphate + NADP+ <=> D-Glucono-1,5-lactone 6-phosphate + NADPH + H+ (R02736, EC 1.1.1.363, 1.1.1.49). Catalysed by glucose-6-phosphate 1-dehydrogenase: zwf (VC0395_0341).
- D-Glucono-1,5-lactone 6-phosphate <=> 6-Phospho-D-gluconate. D-Glucono-1,5-lactone 6-phosphate + H2O <=> 6-Phospho-D-gluconate (R02035, EC 3.1.1.31). Catalysed by 6-phosphogluconolactonase: pgl (VC0395_0340).
- 6-Phospho-D-gluconate <=> D-Ribulose 5-phosphate. 6-Phospho-D-gluconate + NADP+ <=> D-Ribulose 5-phosphate + CO2 + NADPH + H+ (R01528, EC 1.1.1.44). Catalysed by 6-phosphogluconate dehydrogenase: gnd (VC0395_0339).
- 6-Phospho-D-gluconate <=> D-Ribulose 5-phosphate. 6-Phospho-D-gluconate + NAD+ <=> D-Ribulose 5-phosphate + CO2 + NADH + H+ (R10221, EC 1.1.1.343). Catalysed by 6-phosphogluconate dehydrogenase: gnd.
- beta-D-Glucose 6-phosphate <=> D-Glucono-1,5-lactone 6-phosphate. beta-D-Glucose 6-phosphate + NAD+ <=> D-Glucono-1,5-lactone 6-phosphate + NADH + H+ (R10907, EC 1.1.1.363). Catalysed by glucose-6-phosphate 1-dehydrogenase: zwf.
- alpha-D-Glucose 6-phosphate <=> beta-D-Fructose 6-phosphate (R02740, EC 5.3.1.9). Catalysed by glucose-6-phosphate isomerase: pgi.
- alpha-D-Glucose 6-phosphate <=> D-Fructose 6-phosphate (R13199, EC 5.3.1.9). Catalysed by glucose-6-phosphate isomerase: pgi.
- D-Glucose 1-phosphate <=> D-Glucose 6-phosphate (R08639, EC 5.4.2.2). Catalysed by phosphoglucomutase: pgm.
- D-Gluconic acid <=> 6-Phospho-D-gluconate. ATP + D-Gluconic acid <=> ADP + 6-Phospho-D-gluconate (R01737, EC 2.7.1.12). Catalysed by gluconokinase: gntV (VC0395_A2665).
- D-Glucose 6-phosphate <=> D-Fructose 6-phosphate (R00771, EC 5.3.1.9). Catalysed by glucose-6-phosphate isomerase: pgi.
- 1D-myo-Inositol 3-phosphate <=> myo-Inositol. 1D-myo-Inositol 3-phosphate + H2O <=> myo-Inositol + Orthophosphate (R01187, EC 3.1.3.25). Catalysed by myo-inositol-1(or 4)-monophosphatase: VC0395_A0274.
- Starch <=> D-Glucose 1-phosphate. Starch + Orthophosphate <=> Amylose + D-Glucose 1-phosphate (R02111, EC 2.4.1.1). Catalysed by glycogen phosphorylase: malP (VC0395_0119); 4-alpha-glucanotransferase: malQ (VC0395_0118); pullulanase: VC0395_A2273.
- Starch <=> Maltose + Dextrin. Starch <=> Dextrin + Maltose (R02112, EC 3.2.1.1). Catalysed by alpha-amylase: malS (VC0395_0377), amy1 (VC0395_0979).
- Maltodextrin <=> Maltose. Maltodextrin + H2O <=> Maltose (R11262, EC 3.2.1.1). Catalysed by alpha-amylase: malS, amy1.
- L-Homoserine <=> O-Succinyl-L-homoserine. Succinyl-CoA + L-Homoserine <=> CoA + O-Succinyl-L-homoserine (R01777, EC 2.3.1.46). Catalysed by homoserine O-succinyltransferase/O-acetyltransferase: metA (VC0395_A1216).
- O-Succinyl-L-homoserine <=> Succinate + L-Cystathionine. O-Succinyl-L-homoserine + L-Cysteine <=> L-Cystathionine + Succinate (R03260, EC 2.5.1.48). Catalysed by cystathionine gamma-synthase: metB (VC0395_A2256).
- Succinate <=> Succinyl-CoA. ATP + Succinate + CoA <=> ADP + Orthophosphate + Succinyl-CoA (R00405, EC 6.2.1.5). Catalysed by succinyl-CoA synthetase alpha subunit: sucD (VC0395_A1670); succinyl-CoA synthetase beta subunit: sucC (VC0395_A1671).
- Succinate <=> Fumarate. Quinone + Succinate <=> Hydroquinone + Fumarate (R02164, EC 1.3.5.1). Catalysed by succinate dehydrogenase flavoprotein subunit: sdhA (VC0395_A1675); succinate dehydrogenase iron-sulfur subunit: sdhB (VC0395_A1674); succinate dehydrogenase cytochrome b subunit: sdhC (VC0395_A1677); succinate dehydrogenase membrane anchor subunit: sdhD (VC0395_A1676); succinate dehydrogenase flavoprotein subunit: frdA (VC0395_A2230); succinate dehydrogenase iron-sulfur subunit: frdB (VC0395_A2231); succinate dehydrogenase subunit C: frdC (VC0395_A2232); succinate dehydrogenase subunit D: frdD (VC0395_A2233).
- L-Threonine <=> Glycine. L-Threonine <=> Glycine + Acetaldehyde (R00751, EC 4.1.2.48). Catalysed by threonine aldolase: ybjU (VC0395_0706).
- L-Threonine <=> 2-Oxobutanoate. L-Threonine <=> 2-Oxobutanoate + Ammonia (R00996, EC 4.3.1.19). Catalysed by threonine dehydratase: ilvA.
- Fe-coproporphyrin III <=> Coproporphyrin III. Fe-coproporphyrin III + 2 H+ <=> Coproporphyrin III + Fe2+ (R11329, EC 4.99.1.9). Catalysed by protoporphyrin/coproporphyrin ferrochelatase: hemH.
- Aminofructose 6-phosphate <=> Iminoerythrose 4-phosphate. Aminofructose 6-phosphate + D-Ribose 5-phosphate <=> Iminoerythrose 4-phosphate + Sedoheptulose 7-phosphate (R06590, EC 2.2.1.1). Catalysed by transketolase: tktA-2, tktA-1.
- AMP <=> ADP. ATP + AMP <=> 2 ADP (R00127, EC 2.7.4.3). Catalysed by adenylate kinase: adk (VC0395_A0507).
- IMP <=> 1-(5'-Phosphoribosyl)-5-formamido-4-imidazolecarboxamide. IMP + H2O <=> 1-(5'-Phosphoribosyl)-5-formamido-4-imidazolecarboxamide (R01127, EC 3.5.4.10). Catalysed by phosphoribosylaminoimidazolecarboxamide formyltransferase / IMP cyclohydrolase: purH (VC0395_A2653).
- IMP <=> Xanthosine 5'-phosphate. IMP + NAD+ + H2O <=> Xanthosine 5'-phosphate + NADH + H+ (R01130, EC 1.1.1.205). Catalysed by IMP dehydrogenase: guaB (VC0395_A0296).
- Xanthosine 5'-phosphate <=> Xanthine. Xanthosine 5'-phosphate + Diphosphate <=> Xanthine + 5-Phospho-alpha-D-ribose 1-diphosphate (R02142, EC 2.4.2.22, 2.4.2.8). Catalysed by hypoxanthine phosphoribosyltransferase: hpt (VC0395_A0117); xanthine phosphoribosyltransferase: gpt (VC0395_A1867).
- Xanthosine 5'-phosphate <=> Xanthosine. Xanthosine 5'-phosphate + H2O <=> Xanthosine + Orthophosphate (R02719, EC 3.1.3.5). Catalysed by 5'-nucleotidase: VC0395_0478; 5'/3'-nucleotidase: surE (VC0395_A0059); 5'-nucleotidase / UDP-sugar diphosphatase: ushA (VC0395_A1751).
- Xanthosine <=> Xanthine. Xanthosine + Orthophosphate <=> Xanthine + alpha-D-Ribose 1-phosphate (R02297, EC 2.4.2.1). Catalysed by purine-nucleoside phosphorylase: deoD-2 (VC0395_0083), deoD-1 (VC0395_A1926); purine/pyrimidine-nucleoside phosphorylase: VC0395_0270.
- L-Asparagine <=> L-Aspartate. L-Asparagine + H2O <=> L-Aspartate + Ammonia (R00485, EC 3.5.1.1). Catalysed by L-asparaginase: ansA (VC0395_A1580); L-asparaginase / beta-aspartyl-peptidase: VC0395_A2181.
- Sulfate <=> Adenylyl sulfate. ATP + Sulfate <=> Diphosphate + Adenylyl sulfate (R00529, EC 2.7.7.4). Catalysed by sulfate adenylyltransferase subunit 1: cysN (VC0395_A2136); sulfate adenylyltransferase subunit 2: cysD (VC0395_A2137).
- L-Asparagine <=> L-Aspartate. ATP + L-Aspartate + L-Glutamine + H2O <=> AMP + Diphosphate + L-Asparagine + L-Glutamate (R00578, EC 6.3.5.4). Catalysed by asparagine synthase (glutamine-hydrolysing): asnB (VC0395_A0512).
- N-Acetylornithine <=> L-Ornithine. N-Acetylornithine + H2O <=> Acetate + L-Ornithine (R00669, EC 3.5.1.16). Catalysed by acetylornithine deacetylase: argE (VC0395_A2221).
- Ethanol <=> Acetaldehyde. Ethanol + NAD+ <=> Acetaldehyde + NADH + H+ (R00754, EC 1.1.1.1). Catalysed by acetaldehyde dehydrogenase / alcohol dehydrogenase: adhE (VC0395_A1619).
- 5-Phosphoribosylamine <=> 5-Phospho-alpha-D-ribose 1-diphosphate. 5-Phosphoribosylamine + Diphosphate + L-Glutamate <=> L-Glutamine + 5-Phospho-alpha-D-ribose 1-diphosphate + H2O (R01072, EC 2.4.2.14). Catalysed by amidophosphoribosyltransferase: purF (VC0395_A0525).
- L-Leucine <=> 4-Methyl-2-oxopentanoate. L-Leucine + 2-Oxoglutarate <=> 4-Methyl-2-oxopentanoate + L-Glutamate (R01090, EC 2.6.1.42). Catalysed by branched-chain amino acid aminotransferase: ilvE.
- Butanoyl-CoA <=> Crotonoyl-CoA. Butanoyl-CoA + NAD+ <=> Crotonoyl-CoA + NADH + H+ (R01171, EC 1.3.1.44). Catalysed by enoyl-[acyl-carrier protein] reductase / trans-2-enoyl-CoA reductase (NAD+): VC0395_0725, VC0395_A1339.
- alpha-D-Glucose <=> beta-D-Glucose (R01602, EC 5.1.3.3). Catalysed by aldose 1-epimerase: galM (VC0395_A1196).
- Apo-[acyl-carrier protein] <=> Acyl-carrier protein. CoA + Apo-[acyl-carrier protein] <=> Adenosine 3',5'-bisphosphate + Acyl-carrier protein (R01625, EC 2.7.8.7). Catalysed by holo-[acyl-carrier protein] synthase: acpS (VC0395_A2035); enterobactin synthetase component D / holo-[acyl-carrier protein] synthase: vibD.
- (S)-3-Hydroxybutanoyl-CoA <=> Acetoacetyl-CoA. (S)-3-Hydroxybutanoyl-CoA + NAD+ <=> Acetoacetyl-CoA + NADH + H+ (R01975, EC 1.1.1.35). Catalysed by 3-hydroxyacyl-CoA dehydrogenase / enoyl-CoA hydratase / 3-hydroxybutyryl-CoA epimerase: yfcX (VC0395_A0565); 3-hydroxyacyl-CoA dehydrogenase / enoyl-CoA hydratase / 3-hydroxybutyryl-CoA epimerase / enoyl-CoA isomerase: fadB (VC0395_A2534).
- N-Acetylornithine <=> N-Acetyl-L-glutamate 5-semialdehyde. N-Acetylornithine + 2-Oxoglutarate <=> N-Acetyl-L-glutamate 5-semialdehyde + L-Glutamate (R02283, EC 2.6.1.11). Catalysed by acetylornithine/N-succinyldiaminopimelate aminotransferase: argD (VC0395_A2195).
- (S)-3-Hydroxybutanoyl-CoA <=> Crotonoyl-CoA. (S)-3-Hydroxybutanoyl-CoA <=> Crotonoyl-CoA + H2O (R03026, EC 4.2.1.17). Catalysed by 3-hydroxyacyl-CoA dehydrogenase / enoyl-CoA hydratase / 3-hydroxybutyryl-CoA epimerase: yfcX; 3-hydroxyacyl-CoA dehydrogenase / enoyl-CoA hydratase / 3-hydroxybutyryl-CoA epimerase / enoyl-CoA isomerase: fadB.
- (S,S)-Butane-2,3-diol <=> (S)-Acetoin. (S,S)-Butane-2,3-diol + NAD+ <=> (S)-Acetoin + NADH + H+ (R03707, EC 1.1.1.76). Catalysed by meso-butanediol dehydrogenase / (S,S)-butanediol dehydrogenase / diacetyl reductase: VC0395_A1193.
- 5-Phosphoribosylamine <=> 5'-Phosphoribosylglycinamide. ATP + 5-Phosphoribosylamine + Glycine <=> ADP + Orthophosphate + 5'-Phosphoribosylglycinamide (R04144, EC 6.3.4.13). Catalysed by phosphoribosylamine---glycine ligase: purD (VC0395_A2652).
- 5'-Phosphoribosylglycinamide <=> 5'-Phosphoribosyl-N-formylglycinamide. 10-Formyltetrahydrofolate + 5'-Phosphoribosylglycinamide <=> Tetrahydrofolate + 5'-Phosphoribosyl-N-formylglycinamide (R04325, EC 2.1.2.2). Catalysed by phosphoribosylglycinamide formyltransferase 1: purN (VC0395_A1820).
- 5'-Phosphoribosyl-N-formylglycinamide <=> 2-(Formamido)-N1-(5'-phosphoribosyl)acetamidine. ATP + 5'-Phosphoribosyl-N-formylglycinamide + L-Glutamine + H2O <=> ADP + Orthophosphate + 2-(Formamido)-N1-(5'-phosphoribosyl)acetamidine + L-Glutamate (R04463, EC 6.3.5.3). Catalysed by phosphoribosylformylglycinamidine synthase: purL (VC0395_A0395).
- 2-(Formamido)-N1-(5'-phosphoribosyl)acetamidine <=> Aminoimidazole ribotide. ATP + 2-(Formamido)-N1-(5'-phosphoribosyl)acetamidine <=> ADP + Orthophosphate + Aminoimidazole ribotide (R04208, EC 6.3.3.1). Catalysed by phosphoribosylformylglycinamidine cyclo-ligase: purM (VC0395_A1819).
- Aminoimidazole ribotide <=> 5-Carboxyamino-1-(5-phospho-D-ribosyl)imidazole. ATP + Aminoimidazole ribotide + HCO3- <=> ADP + Orthophosphate + 5-Carboxyamino-1-(5-phospho-D-ribosyl)imidazole (R07404, EC 6.3.4.18). Catalysed by 5-(carboxyamino)imidazole ribonucleotide synthase: purK (VC0395_A2468).
- 5-Carboxyamino-1-(5-phospho-D-ribosyl)imidazole <=> 1-(5-Phospho-D-ribosyl)-5-amino-4-imidazolecarboxylate (R07405, EC 5.4.99.18). Catalysed by 5-(carboxyamino)imidazole ribonucleotide mutase: purE (VC0395_A2467).
- 1-(5-Phospho-D-ribosyl)-5-amino-4-imidazolecarboxylate <=> 1-(5'-Phosphoribosyl)-5-amino-4-(N-succinocarboxamide)-imidazole. ATP + 1-(5-Phospho-D-ribosyl)-5-amino-4-imidazolecarboxylate + L-Aspartate <=> ADP + Orthophosphate + 1-(5'-Phosphoribosyl)-5-amino-4-(N-succinocarboxamide)-imidazole (R04591, EC 6.3.2.6). Catalysed by phosphoribosylaminoimidazole-succinocarboxamide synthase: VC0395_A0811.
- 1-(5'-Phosphoribosyl)-5-amino-4-(N-succinocarboxamide)-imidazole <=> 1-(5'-Phosphoribosyl)-5-amino-4-imidazolecarboxamide. 1-(5'-Phosphoribosyl)-5-amino-4-(N-succinocarboxamide)-imidazole <=> Fumarate + 1-(5'-Phosphoribosyl)-5-amino-4-imidazolecarboxamide (R04559, EC 4.3.2.2). Catalysed by adenylosuccinate lyase: purB (VC0395_A0644).
- 1-(5'-Phosphoribosyl)-5-amino-4-imidazolecarboxamide <=> 1-(5'-Phosphoribosyl)-5-formamido-4-imidazolecarboxamide. 10-Formyltetrahydrofolate + 1-(5'-Phosphoribosyl)-5-amino-4-imidazolecarboxamide <=> Tetrahydrofolate + 1-(5'-Phosphoribosyl)-5-formamido-4-imidazolecarboxamide (R04560, EC 2.1.2.3). Catalysed by phosphoribosylaminoimidazolecarboxamide formyltransferase / IMP cyclohydrolase: purH.
- 5'-Phosphoribosylglycinamide <=> 5'-Phosphoribosyl-N-formylglycinamide. Formate + ATP + 5'-Phosphoribosylglycinamide <=> ADP + Orthophosphate + 5'-Phosphoribosyl-N-formylglycinamide (R06974, EC 6.3.1.21). Catalysed by phosphoribosylglycinamide formyltransferase 2: purT (VC0395_A0850).
- (2S,3S)-3-Hydroxy-2-methylbutanoyl-CoA <=> 2-Methylacetoacetyl-CoA. (2S,3S)-3-Hydroxy-2-methylbutanoyl-CoA + NAD+ <=> 2-Methylacetoacetyl-CoA + NADH + H+ (R04203, EC 1.1.1.35). Catalysed by 3-hydroxyacyl-CoA dehydrogenase / enoyl-CoA hydratase / 3-hydroxybutyryl-CoA epimerase: yfcX; 3-hydroxyacyl-CoA dehydrogenase / enoyl-CoA hydratase / 3-hydroxybutyryl-CoA epimerase / enoyl-CoA isomerase: fadB.
- (2S,3S)-3-Hydroxy-2-methylbutanoyl-CoA <=> 2-Methylbut-2-enoyl-CoA. (2S,3S)-3-Hydroxy-2-methylbutanoyl-CoA <=> 2-Methylbut-2-enoyl-CoA + H2O (R04204, EC 4.2.1.17). Catalysed by 3-hydroxyacyl-CoA dehydrogenase / enoyl-CoA hydratase / 3-hydroxybutyryl-CoA epimerase: yfcX; 3-hydroxyacyl-CoA dehydrogenase / enoyl-CoA hydratase / 3-hydroxybutyryl-CoA epimerase / enoyl-CoA isomerase: fadB.
- 2-Octaprenyl-6-methoxy-1,4-benzoquinone <=> 2-Octaprenyl-3-methyl-6-methoxy-1,4-benzoquinone. 2-Octaprenyl-6-methoxy-1,4-benzoquinone + S-Adenosyl-L-methionine <=> 2-Octaprenyl-3-methyl-6-methoxy-1,4-benzoquinone + S-Adenosyl-L-homocysteine (R04990). Catalysed by demethylmenaquinone methyltransferase / 2-methoxy-6-polyprenyl-1,4-benzoquinol methylase: ubiE.
- 2-Octaprenyl-3-methyl-5-hydroxy-6-methoxy-1,4-benzoquinone <=> Ubiquinone-8. 2-Octaprenyl-3-methyl-5-hydroxy-6-methoxy-1,4-benzoquinone + S-Adenosyl-L-methionine <=> Ubiquinone-8 + S-Adenosyl-L-homocysteine (R05614, EC 2.1.1.64). Catalysed by 2-polyprenyl-6-hydroxyphenyl methylase / 3-demethylubiquinone-9 3-methyltransferase: ubiG.
- meso-2,3-Butanediol <=> (R)-Acetoin. meso-2,3-Butanediol + NAD+ <=> (R)-Acetoin + NADH + H+ (R10505, EC 1.1.1.-). Catalysed by meso-butanediol dehydrogenase / (S,S)-butanediol dehydrogenase / diacetyl reductase: VC0395_A1193.
- UDP-glucose <=> D-Glucose 1-phosphate. UTP + D-Glucose 1-phosphate <=> Diphosphate + UDP-glucose (R00289, EC 2.7.7.9). Catalysed by UTP--glucose-1-phosphate uridylyltransferase: galU (VC0395_A2813).
- D-Fructose <=> D-Fructose 6-phosphate. ATP + D-Fructose <=> ADP + D-Fructose 6-phosphate (R00760, EC 2.7.1.4). Catalysed by fructokinase: cscK (VC0395_0600), VC0395_A2648.
- Sucrose <=> D-Fructose. Sucrose + H2O <=> D-Fructose + D-Glucose (R00801, EC 3.2.1.26). Catalysed by beta-fructofuranosidase: cscA (VC0395_0599).
- Enzyme N6-(dihydrolipoyl)lysine + NAD+ <=> Enzyme N6-(lipoyl)lysine + NADH + H+ (R07618, EC 1.8.1.4). Catalysed by dihydrolipoyl dehydrogenase: lpdA, VC0395_A2215.
- Sinigrin-6-phosphate + H2O <=> Allyl isothiocyanate + Sulfate + D-Glucose 6-phosphate (R13792, EC 3.2.1.86). Catalysed by 6-phospho-beta-glucosidase: bglA (VC0395_A1165).

## Other genes on the map
- glpE (VC0395_A2416): glpE protein [K02439; EC 2.8.1.1]
- plsX (VC0395_A1610): fatty acid/phospholipid synthesis protein PlsX [K03621; EC 2.3.1.274]
- pvcB (VC0395_A1534): PvcB protein [K22874; EC 1.14.20.9, 1.14.20.10]
- VC0395_A0185: conserved hypothetical protein [K24843]

## Modules complete in this genome
- Valine/isoleucine biosynthesis, pyruvate => valine / 2-oxobutanoate => isoleucine (M00019)
- Cysteine biosynthesis, serine => cysteine (M00021)
- Shikimate pathway, phosphoenolpyruvate + erythrose-4P => chorismate (M00022)
- Tryptophan biosynthesis, chorismate => tryptophan (M00023)
- Phenylalanine biosynthesis, chorismate => phenylpyruvate => phenylalanine (M00024)
- Riboflavin biosynthesis, plants and bacteria, GTP => riboflavin/FMN/FAD (M00125)
- Histidine biosynthesis, PRPP => histidine (M00026)
- Glyoxylate cycle (M00012)
- Menaquinone biosynthesis, chorismate (+ polyprenyl-PP) => menaquinol (M00116)
- Ubiquinone biosynthesis, prokaryotes, chorismate (+ polyprenyl-PP) => ubiquinol (M00117)
- Threonine biosynthesis, aspartate => homoserine => threonine (M00018)
- Heme biosynthesis, plants and bacteria, glutamate => heme (M00121)
- Leucine biosynthesis, 2-oxoisovalerate => 2-oxoisocaproate (M00432)
- Ubiquinone biosynthesis, O2-independent, prokaryotes, chorismate (+ polyprenyl-PP) => ubiquinol (M00989)
